# Cardiolipin Biosynthesis CL(20:2(11Z,14Z)/16:0/14:0/20:3(11Z,14Z,17Z)) (PW304303)

Organism: Mus musculus
Category: Metabolic
Propagated by homology from PW222311

## Description
Cardiolipin (CL) is an important component of the inner mitochondrial membrane where it constitutes about 20% of the total lipid composition. It is essential for the optimal function of numerous enzymes that are involved in mitochondrial energy metabolism (Wikipedia). Cardiolipin biosynthesis occurs mainly in the mitochondria, but there also exists an alternative synthesis route for CDP-diacylglycerol that takes place in the endoplasmic reticulum. This second route may supplement this pathway. All membrane-localized enzymes are coloured dark green in the image. First, dihydroxyacetone phosphate (or glycerone phosphate) from glycolysis is used by the cytosolic enzyme glycerol-3-phosphate dehydrogenase [NAD(+)] to synthesize sn-glycerol 3-phosphate. Second, the mitochondrial outer membrane enzyme glycerol-3-phosphate acyltransferase esterifies an acyl-group to the sn-1 position of sn-glycerol 3-phosphate to form 1-acyl-sn-glycerol 3-phosphate (lysophosphatidic acid or LPA). Third, the enzyme 1-acyl-sn-glycerol-3-phosphate acyltransferase converts LPA into phosphatidic acid (PA or 1,2-diacyl-sn-glycerol 3-phosphate) by esterifying an acyl-group to the sn-2 position of the glycerol backbone. PA is then transferred to the inner mitochondrial membrane to continue cardiolipin synthesis. Fourth, magnesium-dependent phosphatidate cytidylyltransferase catalyzes the conversion of PA into CDP-diacylglycerol. Fifth, CDP-diacylglycerol--glycerol-3-phosphate 3-phosphatidyltransferase synthesizes phosphatidylglycerophosphate (PGP). Sixth, phosphatidylglycerophosphatase and protein-tyrosine phosphatase dephosphorylates PGP to form phosphatidylglycerol (PG). Last, cardiolipin synthase catalyzes the synthesis of cardiolipin by transferring a phosphatidyl group from a second CDP-diacylglycerol to PG. It requires a divalent metal cation cofactor.

## Reactions among these elements
1. Dihydroxyacetone phosphate + NADH => Glycerol 3-phosphate + NAD; enzyme: Glycerol-3-phosphate dehydrogenase [NAD(+)], cytoplasmic (Gpd1)
2. Eicosadienoyl-CoA + Glycerol 3-phosphate => Coenzyme A + LysoPA(20:2(11Z,14Z)/0:0); enzyme: Glycerol-3-phosphate acyltransferase (Gpam)

## Proteins
Glycerol-3-phosphate dehydrogenase [NAD(+)], cytoplasmic (Gpd1, P13707); Glycerol-3-phosphate dehydrogenase [NAD(+)], cytoplasmic (Gpd1, Q5DTS5); 1-Acyl-sn-glycerol-3-phosphate acyltransferase epsilon (Agpat5, Q9D1E8); 1-acyl-sn-glycerol-3-phosphate acyltransferase epsilon (Agpat5, Q8CGN6); Phosphatidate cytidylyltransferase 2 (Cds2, Q99L43); Phosphatidate cytidylyltransferase 2 (Cds2, Q6NSU1); CDP-diacylglycerol--glycerol-3-phosphate 3-phosphatidyltransferase, mitochondrial (Pgs1, Q8BHF7); CDP-diacylglycerol--glycerol-3-phosphate 3-phosphatidyltransferase, mitochondrial (Pgs1, Q8R4R7); Phosphatidylglycerophosphatase and protein-tyrosine phosphatase 1 (Ptpmt1, Q66GT5); Phosphatidylglycerophosphatase and protein-tyrosine phosphatase 1 (Ptpmt1, Q9D622); Glycerol-3-phosphate acyltransferase; Cardiolipin synthase

## Genes in the diagram
Gpam, Crls1

## Metabolites
Coenzyme A; Cytidine monophosphate; Cytidine triphosphate; Dihydroxyacetone phosphate; Eicosadienoyl-CoA; Glycerol 3-phosphate; Hydrogen Ion; LysoPA(20:2(11Z,14Z)/0:0); NAD; NADH; PA(20:2(11Z,14Z)/16:0); PG(16:0/16:0); Phosphate; Pyrophosphate; Water